Lipopolysaccharide Biosynthesis / Recycling in Achromobacter xylosoxidans
Subsystem of Achromobacter xylosoxidans EHA_G1407 (cristalzucsd/Achromobacter_xylosoxidans), a genome-scale metabolic model of Achromobacter xylosoxidans. It holds 42 reactions and 35 genes.
The model file names no subsystems; reactions are grouped by the subsystem or pathway that their identifiers have in BiGG, VMH, KEGG or MetaCyc, so a group may be only a fragment of its pathway.

reaction | equation | compartment | EC | gene rule | PMID
KDOPS: 3-deoxy -D-manno-octulosonic -acid 8-phosphate synthase | Phosphoenolpyruvate + H2O + D-Arabinose 5-phosphate → Phosphate + 3-Deoxy-D-manno-octulosonate 8-phosphate | cytoplasm | 2.5.1.55 | fig|222.368.peg.1064 | -
KDOPP: 3-deoxy-manno-octulosonate-8-phosphatase | H2O + 3-Deoxy-D-manno-octulosonate 8-phosphate → Phosphate + 3-Deoxy-D-manno-2-octulosonate | cytoplasm | 3.1.3.45 | fig|222.368.peg.3495 | -
KDOCT2: 3-deoxy-manno-octulosonate cytidylyltransferase | CTP + 3-Deoxy-D-manno-2-octulosonate → Diphosphate + CMP-3-deoxy-D-manno-octulosonate | cytoplasm | 2.7.7.38 | fig|222.368.peg.1158 | -
MOAT: 3-deoxy-D-manno-octulosonic acid transferase | CMP-3-deoxy-D-manno-octulosonate + 2,3,2'3'-Tetrakis(beta-hydroxymyristoyl)-D-glucosaminyl-1,6-beta-D-glucosamine 1,4'-bisphosphate → H+ + CMP + KDO-lipid IV(A) | cytoplasm | 2.4.99.12 | fig|222.368.peg.156 | -
MOAT2: 3-deoxy-D-manno-octulosonic acid transferase | CMP-3-deoxy-D-manno-octulosonate + KDO-lipid IV(A) → H+ + CMP + KDO(2)-lipid IV(A) | cytoplasm | 2.4.99.13 | fig|222.368.peg.156 | -
EDTXS1: Endotoxin Synthesis (lauroyl transferase) | Dodecanoyl-ACP (n-C12:0ACP) + KDO(2)-lipid IV(A) → KDO(2)-lipid IV(A) with laurate + Acyl carrier protein | cytoplasm | 2.3.1.241 | fig|222.368.peg.99 or fig|222.368.peg.99 | -
UAGAAT: UDP-N-acetylglucosamine acyltransferase | UDP-N-acetyl-D-glucosamine + (R)-3-Hydroxytetradecanoyl-[acyl-carrier protein] ⇌ UDP-3-O-(3-hydroxytetradecanoyl)-N-acetylglucosamine + Acyl carrier protein | cytoplasm | 2.3.1.129 | fig|222.368.peg.4095 | -
UHGADA: UDP-3-O-acetylglucosamine deacetylase | UDP-3-O-(3-hydroxytetradecanoyl)-N-acetylglucosamine + H2O → Acetate + UDP-3-O-(3-hydroxytetradecanoyl)-D-glucosamine | cytoplasm | 3.5.1.108 | fig|222.368.peg.3345 | -
U23GAAT: UDP-3-O-(3-hydroxymyristoyl)glucosamine acyltransferase | UDP-3-O-(3-hydroxytetradecanoyl)-D-glucosamine + (R)-3-Hydroxytetradecanoyl-[acyl-carrier protein] → H+ + UDP-2,3-bis(3-hydroxytetradecanoyl)glucosamine + Acyl carrier protein | cytoplasm | 2.3.1.191 | fig|222.368.peg.4093 | -
USHD: UDP-sugar hydrolase | UDP-2,3-bis(3-hydroxytetradecanoyl)glucosamine + H2O → 2 H+ + UMP + 2,3-Bis(3-hydroxytetradecanoyl)-beta-D-glucosaminyl 1-phosphate | cytoplasm | 3.6.1.54 | fig|222.368.peg.1677 | -
LPADSS: Lipid A disaccaride synthase | 2,3-Bis(3-hydroxytetradecanoyl)-beta-D-glucosaminyl 1-phosphate + UDP-2,3-bis(3-hydroxytetradecanoyl)glucosamine → H+ + Lipid A Disaccharide + UDP | cytoplasm | 2.4.1.182 | fig|222.368.peg.4096 | -
TDSK: Tetraacyldisaccharide 4'kinase | ATP + Lipid A Disaccharide → H+ + ADP + 2,3,2'3'-Tetrakis(beta-hydroxymyristoyl)-D-glucosaminyl-1,6-beta-D-glucosamine 1,4'-bisphosphate | cytoplasm | 2.7.1.130 | fig|222.368.peg.1155 | -
EDTXS2: Endotoxin Synthesis (myristoyl transferase) | KDO(2)-lipid IV(A) with laurate + Myristoyl-ACP (n-C14:0ACP) → KDO(2)-lipid (A) + Acyl carrier protein | cytoplasm | 2.3.1.243 | fig|222.368.peg.100 | -
LIPAabcpp: Lipid A transport via ABC system (periplasm) | KDO(2)-lipid (A) [cytoplasm] + ATP [cytoplasm] + H2O [cytoplasm] → H+ [cytoplasm] + ADP [cytoplasm] + Phosphate [cytoplasm] + KDO(2)-lipid (A) [periplasm] | several | - | fig|222.368.peg.5364 | -
LIPAabctex: Lipid A transport via ABC system (periplasm to extracellular) | KDO(2)-lipid (A) [periplasm] + ATP [cytoplasm] + H2O [cytoplasm] → H+ [cytoplasm] + ADP [cytoplasm] + Phosphate [cytoplasm] + KDO(2)-lipid (A) [extracellular] | several | - | (fig|222.368.peg.2624 or fig|222.368.peg.2624) and fig|222.368.peg.3498 and fig|222.368.peg.3497 and fig|222.368.peg.3075 and fig|222.368.peg.2442 and fig|222.368.peg.3496 and fig|222.368.peg.3285 | -
LIPAHTex: Lipid A:hexadecanoate transferase (n-C16:0) (extracellular membrane) | H+ + KDO(2)-lipid (A) + Hexadecanoate (n-C16:0) → Hepta-acylated KDO(2)-lipid (A) + H2O | extracellular | - | fig|222.368.peg.3333 | -
HEPT1: Heptosyltransferase I (LPS core synthesis) | ADP-L-glycero-D-manno-heptose + KDO(2)-lipid (A) → H+ + Heptosyl-kdo2-lipidA + ADP | cytoplasm | 2.4 | fig|222.368.peg.157 | -
HEPT2: Heptosyltransferase II (LPS core synthesis) | ADP-L-glycero-D-manno-heptose + Heptosyl-kdo2-lipidA → H+ + ADP + Heptosyl-heptosyl-kdo2-lipidA | cytoplasm | 2 | fig|222.368.peg.2748 | -
EDTXS3: Endotoxin Synthesis (palmitoleoyl ACP) | Cis-hexadec-9-enoyl-[acyl-carrier protein] (n-C16:1) + KDO(2)-lipid IV(A) → KDO(2)-lipid IV(A) with palmitoleoyl + Acyl carrier protein | cytoplasm | - | fig|222.368.peg.100 | -
EDTXS4: Endotoxin Synthesis (myristoyl transferase) | KDO(2)-lipid IV(A) with palmitoleoyl + Myristoyl-ACP (n-C14:0ACP) → Cold adapted KDO(2)-lipid (A) + Acyl carrier protein | cytoplasm | - | fig|222.368.peg.100 | -
LIPACabcpp: Lipid (cold) A transport via ABC system (periplasm) | ATP [cytoplasm] + H2O [cytoplasm] + Cold adapted KDO(2)-lipid (A) [cytoplasm] → H+ [cytoplasm] + Cold adapted KDO(2)-lipid (A) [periplasm] + ADP [cytoplasm] + Phosphate [cytoplasm] | several | - | fig|222.368.peg.5364 | -
CLIPAabctex: Cold lipid A transport via ABC system (periplasm to extracellular) | Cold adapted KDO(2)-lipid (A) [periplasm] + ATP [cytoplasm] + H2O [cytoplasm] → H+ [cytoplasm] + ADP [cytoplasm] + Cold adapted KDO(2)-lipid (A) [extracellular] + Phosphate [cytoplasm] | several | - | fig|222.368.peg.3498 | -
GLCTR1: Glucosyltransferase I (LPS core synthesis) | Inner core oligosaccharide lipid A (E coli) + UDPglucose → H+ + Glucosyl-inner core oligosaccharide lipid A + UDP | cytoplasm | - | fig|222.368.peg.5355 | -
GLCTR3: Glucosyltransferase III (LPS core synthesis) | Glucosyl-galactosyl-glucosyl-inner core oligosaccharide lipid A + UDPglucose → H+ + Glucosyl-glucosyl-galactosyl-glucosyl-inner core oligosaccharide lipid A + UDP | cytoplasm | - | fig|222.368.peg.5357 | -
HEPT4: Heptosyltransferase IV (LPS core synthesis) | ADP-L-glycero-D-manno-heptose + Glucosyl-glucosyl-galactosyl-glucosyl-inner core oligosaccharide lipid A → H+ + ADP + Core oligosaccharide lipid A | cytoplasm | 2.4.1.56 | fig|222.368.peg.5283 | -
COLIPAabcpp: Core oligosaccharide lipid A transport via ABC system (periplasm) | ATP [cytoplasm] + H2O [cytoplasm] + Core oligosaccharide lipid A [cytoplasm] → H+ [cytoplasm] + ADP [cytoplasm] + Phosphate [cytoplasm] + Core oligosaccharide lipid A [periplasm] | several | - | fig|222.368.peg.5364 | -
COLIPAabctex: Core oligosaccharide lipid A transport via ABC system (periplasm to extracellular) | ATP [cytoplasm] + Core oligosaccharide lipid A [periplasm] + H2O [cytoplasm] → H+ [cytoplasm] + ADP [cytoplasm] + Phosphate [cytoplasm] + Core oligosaccharide lipid A [extracellular] | several | - | (fig|222.368.peg.2624 or fig|222.368.peg.2624) and fig|222.368.peg.3498 and fig|222.368.peg.3497 and fig|222.368.peg.3075 and fig|222.368.peg.2442 and fig|222.368.peg.3496 and fig|222.368.peg.3285 | -
LIPAHT2ex: Core oligosaccharide lipid A:hexadecanoate transferase (n-C16:0) (extracellular membrane) | H+ + Core oligosaccharide lipid A + Hexadecanoate (n-C16:0) → Hepta-acylated core oligosaccharide lipid A (E. coli) + H2O | extracellular | - | fig|222.368.peg.3333 | -
ECAtpp: Enterobacterial common antigen transferase (flippase, cytoplasm to periplasm) | Undecaprenyl-diphospho N-acetylglucosamine-N-acetylmannosaminuronate-N-acetamido-4,6-dideoxy-D-galactose [cytoplasm] → Undecaprenyl-diphospho N-acetylglucosamine-N-acetylmannosaminuronate-N-acetamido-4,6-dideoxy-D-galactose [periplasm] | several | - | fig|222.368.peg.82 | -
UPLA4FNT: Undecaprenyl phosphate-L-Ara4FN transferase | Uridine 5''-diphospho-{beta}-4-deoxy-4-formamido-L-arabinose + Undecaprenyl phosphate → Undecaprenyl phosphate-4-amino-4-formyl-L-arabinose + UDP | cytoplasm | - | fig|222.368.peg.2286 | -
K2L4Aabctex: KDO(2)-lipid IV A transport via ABC system (periplasm to extracellular) | ATP [cytoplasm] + KDO(2)-lipid IV(A) [periplasm] + H2O [cytoplasm] → H+ [cytoplasm] + ADP [cytoplasm] + Phosphate [cytoplasm] + KDO(2)-lipid IV(A) [extracellular] | several | - | fig|222.368.peg.3498 | -
ACOLIPAabctex: Arabinose modified core oligosaccharide lipid A transport via ABC system (periplasm to extracellular) | ATP [cytoplasm] + 4-Amino-4-deoxy-L-arabinose modified core oligosaccharide lipid A [periplasm] + H2O [cytoplasm] → H+ [cytoplasm] + ADP [cytoplasm] + Phosphate [cytoplasm] + 4-Amino-4-deoxy-L-arabinose modified core oligosaccharide lipid A [extracellular] | several | - | fig|222.368.peg.3498 | -
ECA4COLIPAabctex: Enterobacterial common antigen (x4) core oligosaccharide lipid A transport via ABC system (periplasm to extracellular) | ATP [cytoplasm] + (enterobacterial common antigen)x4 core oligosaccharide lipid A [periplasm] + H2O [cytoplasm] → H+ [cytoplasm] + ADP [cytoplasm] + Phosphate [cytoplasm] + (enterobacterial common antigen)x4 core oligosaccharide lipid A [extracellular] | several | - | fig|222.368.peg.3877 | -
COLIPAPabctex: Core oligosaccharide lipid A diphosphate transport via ABC system (periplasm to extracellular) | Core oligosaccharide lipid A diphosphate [periplasm] + ATP [cytoplasm] + H2O [cytoplasm] → H+ [cytoplasm] + ADP [cytoplasm] + Phosphate [cytoplasm] + Core oligosaccharide lipid A diphosphate [extracellular] | several | - | fig|222.368.peg.3498 | -
O16A4COLIPAabctex: O16 antigen (x4) core oligosaccharide lipid A transport via ABC system (periplasm to extracellular) | ATP [cytoplasm] + H2O [cytoplasm] + (O16 antigen)x4 core oligosaccharide lipid A [periplasm] → H+ [cytoplasm] + (O16 antigen)x4 core oligosaccharide lipid A [extracellular] + ADP [cytoplasm] + Phosphate [cytoplasm] | several | - | (fig|222.368.peg.2624 or fig|222.368.peg.2624) and fig|222.368.peg.3498 and fig|222.368.peg.3497 and fig|222.368.peg.3075 and fig|222.368.peg.2442 and fig|222.368.peg.3496 and fig|222.368.peg.3285 | -
ENLIPAabctex: Phosphoethanolamine lipid A transport via ABC system (periplasm to extracellular) | ATP [cytoplasm] + Phosphoethanolamine KDO(2)-lipid (A) [periplasm] + H2O [cytoplasm] → H+ [cytoplasm] + ADP [cytoplasm] + Phosphate [cytoplasm] + Phosphoethanolamine KDO(2)-lipid (A) [extracellular] | several | - | fig|222.368.peg.318 | -
S7PI: Sedoheptulose 7-phosphate isomerase | Sedoheptulose 7-phosphate → D-Glycero-D-manno-heptose 7-phosphate | cytoplasm | 5.3.1.28 | fig|222.368.peg.2 | -
GMHEPK: D-glycero-D-manno-heptose 7-phosphate kinase | ATP + D-Glycero-D-manno-heptose 7-phosphate → H+ + ADP + D-Glycero-D-manno-heptose 1,7-bisphosphate | cytoplasm | - | fig|222.368.peg.4414 | -
GMHEPPA: D-glycero-D-manno-heptose 1,7-bisphosphate phosphatase | H2O + D-Glycero-D-manno-heptose 1,7-bisphosphate → Phosphate + D-Glycero-D-manno-heptose 1-phosphate | cytoplasm | - | fig|222.368.peg.3273 | -
GMHEPAT: D-glycero-D-manno-hepose 1-phosphate adenyltransferase | H+ + ATP + D-Glycero-D-manno-heptose 1-phosphate → Diphosphate + ADP-D-glycero-D-manno-heptose | cytoplasm | 2.7.7.70 | fig|222.368.peg.5475 or fig|222.368.peg.4414 | -
AGMHE: ADP-D-glycero-D-manno-heptose epimerase | ADP-D-glycero-D-manno-heptose → ADP-L-glycero-D-manno-heptose | cytoplasm | 5.1.3.20 | fig|222.368.peg.4415 | -
HEPT3: Heptosyltransferase III (LPS core synthesis) | ADP-L-glycero-D-manno-heptose + Phospho-heptosyl-heptosyl-kdo2-lipidA → Heptosyl-phospho-heptosyl-heptosyl-kdo2-lipidA + H+ + ADP | cytoplasm | - | fig|222.368.peg.157 | -

Genes: fig|222.368.peg.156, fig|222.368.peg.1677, fig|222.368.peg.4096, fig|222.368.peg.1155, fig|222.368.peg.1158, fig|222.368.peg.99, fig|222.368.peg.100, fig|222.368.peg.3273, fig|222.368.peg.4415, fig|222.368.peg.5475, fig|222.368.peg.4414, fig|222.368.peg.1064, fig|222.368.peg.3495, fig|222.368.peg.4093, fig|222.368.peg.3345, fig|222.368.peg.4095, fig|222.368.peg.3333, fig|222.368.peg.5355, fig|222.368.peg.5364, fig|222.368.peg.5357, fig|222.368.peg.5283, fig|222.368.peg.82, fig|222.368.peg.2286, fig|222.368.peg.157, fig|222.368.peg.2624, fig|222.368.peg.3498, fig|222.368.peg.3497, fig|222.368.peg.3075, fig|222.368.peg.2442, fig|222.368.peg.3496, fig|222.368.peg.3285, fig|222.368.peg.3877, fig|222.368.peg.318, fig|222.368.peg.2, fig|222.368.peg.2748